Ether lipid metabolism in Shewanella baltica OS117
Subsystem of Path2Models BMID000000142363, a genome-scale metabolic model of Shewanella baltica OS117. It holds 4 reactions and 1 gene.
The model assigns no subsystems; reactions are grouped by the KEGG pathway of their KEGG reaction, so a group may be only a fragment of its pathway. Arrows are two-way because the pipeline did not curate directions.

- 1-alkyl-sn-glycero-3-phosphocholine + fatty acid anion ⇌ 2-acyl-1-alkyl-sn-glycero-3-phosphocholine + H2O in the intracellular. Plasmanylcholine 2-acylhydrolase (EC 3.1.1.4), encoded by Sbal117_3550.
- 1-alkyl-sn-glycero-3-phosphocholine + acyl-CoA ⇌ CoA + 2-acyl-1-alkyl-sn-glycero-3-phosphocholine in the intracellular. Acyl-CoA:1-alkyl-sn-glycero-3-phosphocholine O-acyltransferase (EC 2.3.1.23, 2.3.1.63), encoded by Sbal117_3550.
- 1-(alk-1-enyl)-sn-glycero-3-phosphoethanolamine + fatty acid anion ⇌ 1-(alk-1-enyl)-2-acyl-sn-glycero-3-phosphoethanolamine + H2O in the intracellular. Plasmenylethanolamine 2-acylhydrolase (EC 3.1.1.4), encoded by Sbal117_3550.
- CoA + 1-(alk-1-enyl)-2-acyl-sn-glycero-3-phosphoethanolamine ⇌ acyl-CoA + 1-(alk-1-enyl)-sn-glycero-3-phosphoethanolamine in the intracellular. Acyl-CoA:1-alkenylglycerophosphoethanolamine O-acyltransferase (EC 2.3.1.121), encoded by Sbal117_3550.